One subsystem of AGORA2 Acinetobacter baumannii NIPH 190, a genome-scale metabolic model of Acinetobacter baumannii NIPH 190, version 2.01: 3 reactions and 4 genes.

1. D-Fructose 1-Phosphate D-Glyceraldehyde-3-Phosphate-Lyase, EC 4.1.2.13
   D-Fructose 1-phosphate <-> Dihydroxyacetone phosphate + D-Glyceraldehyde  (cytosol)
   Genes: F962_RS15530

2. Phosphomannomutase, EC 5.4.2.8
   D-Mannose 1-phosphate <-> D-Mannose 6-phosphate  (cytosol)
   Genes: F962_RS19035 or F962_RS22645

3. Mannose-6-Phosphate Isomerase, EC 5.3.1.8
   D-Mannose 6-phosphate <-> D-Fructose 6-phosphate  (cytosol)
   Genes: F962_RS18550

Subsystem: Fructose and mannose metabolism